Metapenta model (FLAGlab/MetaPeNTACore): Drug metabolism - other enzymes
Organism: an organism or community that the file does not name
13 reactions.
The model file names no subsystems; reactions are grouped by the subsystem or pathway that their identifiers have in BiGG, VMH, KEGG or MetaCyc, so a group may be only a fragment of its pathway.

1. 5'-deoxy-5-fluorocytidine aminohydrolase
   5'-Deoxy-5-fluorocytidine + H2O; <=> 5'-Deoxy-5-fluorouridine; + Ammonia;

2. alpha-fluoro-beta-ureidopropionic acid amidohydrolase
   alpha-Fluoro-beta-ureidopropionic acid; + H2O; <=> alpha-Fluoro-beta-alanine; + CO2; + Ammonia;

3. 5,6-dihydro-5-fluorouracil:NADP+ 5-oxidoreductase
   5-FU; + NADPH; + H+; <=> 5,6-Dihydro-5-fluorouracil; + NADP+;

4. 5,6-dihydro-5-fluorouracil amidohydrolase
   5,6-Dihydro-5-fluorouracil; + H2O; <=> alpha-Fluoro-beta-ureidopropionic acid;

5. 5-fluorouridine monophosphate:diphosphate phospho-alpha-D-ribosyl-transferase
   5-FU; + 5-Phospho-alpha-D-ribose 1-diphosphate; <=> 5-Fluorouridine monophosphate + Diphosphate;

6. 6-thioinosine 5'-monophosphate:diphosphate phospho-D-ribosyltransferase
   6-Mercaptopurine; + 5-Phospho-alpha-D-ribose 1-diphosphate; <=> 6-Thioinosine-5'-monophosphate; + Diphosphate;

7. 6-methylthiopurine 5'-monophosphate ribonucleotide:diphosphate phospho-D-ribosyltransferase
   6-Methylmercaptopurine; + 5-Phospho-alpha-D-ribose 1-diphosphate; <=> 6-Methylthiopurine 5'-monophosphate ribonucleotide; + Diphosphate;

8. inosine triphosphate pyrophosphatase
   6-Mercaptopurine ribonucleoside triphosphate; + H2O; <=> 6-Thioinosine-5'-monophosphate; + Diphosphate;

9. 6-thioxanthine 5'-monophosphate:L-glutamine amido-ligase (AMP-forming)
   6-Thioxanthine 5'-monophosphate + ATP; + L-Glutamine; + H2O; <=> 6-Thioguanosine monophosphate + AMP; + Diphosphate; + L-Glutamate;

10. 6-thioguanosine monophosphate:diphosphate phospho-D-ribosyltransferase
   Thioguanine + 5-Phospho-alpha-D-ribose 1-diphosphate; <=> 6-Thioguanosine monophosphate + Diphosphate;

11. ATP:5-fluorouridine 5'-phosphotransferase
   5-Fluorouridine + ATP; <=> 5-Fluorouridine monophosphate + ADP;

12. ATP:5-fluorodeoxyuridine 5'-phosphotransferase
   5-Fluorodeoxyuridine; + ATP; <=> 5-Fluorodeoxyuridine monophosphate + ADP;

13. 6-mercaptopurin:oxygen oxidoreductase
   6-Mercaptopurine; + 2 H2O; + 2 Oxygen; <=> 6-Thiourate; + 2 Hydrogen peroxide;